Cardiolipin Biosynthesis CL(16:0/18:3(9Z,12Z,15Z)/22:0/22:1(13Z)) (SMP0081194, PW082210)

Organism: Arabidopsis thaliana
Category: Metabolite Pathway / Metabolic

Description:
Cardiolipin (CL) is an important component of the inner mitochondrial membrane, and it is essential for the optimal function of numerous enzymes that are involved in mitochondrial energy metabolism (Wikipedia). Cardiolipin biosynthesis occurs mainly in the mitochondria. All membrane-localized enzymes are coloured dark green in the image. First, dihydroxyacetone phosphate (or glycerone phosphate) from glycolysis is used by the chloroplastic enzyme glycerol-3-phosphate dehydrogenase [NAD(+)] to synthesize sn-glycerol 3-phosphate. Second, the mitochondrial enzyme glycerol-3-phosphate acyltransferase esterifies an acyl-group to the sn-1 position of sn-glycerol 3-phosphate to form 1-acyl-sn-glycerol 3-phosphate (lysophosphatidic acid or LPA). Third, the enzyme 1-acyl-sn-glycerol-3-phosphate acyltransferase converts LPA into phosphatidic acid (PA or 1,2-diacyl-sn-glycerol 3-phosphate) by esterifying an acyl-group to the sn-2 position of the glycerol backbone. PA is then transferred to the inner mitochondrial membrane to continue cardiolipin synthesis. Fourth, magnesium-dependent phosphatidate cytidylyltransferase catalyzes the conversion of PA into CDP-diacylglycerol. Fifth, CDP-diacylglycerol--glycerol-3-phosphate 3-phosphatidyltransferase synthesizes phosphatidylglycerophosphate (PGP). Sixth, phosphatidylglycerophosphatase and protein-tyrosine phosphatase dephosphorylates PGP to form phosphatidylglycerol (PG). Last, cardiolipin synthase catalyzes the synthesis of cardiolipin by transferring a phosphatidyl group from a second CDP-diacylglycerol to PG. It requires a divalent metal cation cofactor.

Reactions:
1. NADH + Dihydroxyacetone phosphate + Hydrogen Ion => NAD + Glycerol 3-phosphate; enzyme: Glycerol-3-phosphate dehydrogenase [NAD(+)], chloroplastic (DHAPRD)
2. Palmityl-CoA + Glycerol 3-phosphate => Coenzyme A + LPA(16:0/0:0); enzyme: glycerol-3-phosphate acyltransferase 1 (GPAT1)
3. alpha-Linolenoyl-CoA + LPA(16:0/0:0) => Coenzyme A + PA(16:0/18:3(9Z,12Z,15Z)); enzyme: 1-acyl-sn-glycerol-3-phosphate acyltransferase 3 (LPAT3)
4. Transport: PA(16:0/18:3(9Z,12Z,15Z)) [Mitochondrial Outer Membrane] => PA(16:0/18:3(9Z,12Z,15Z)) [Mitochondrial Inner Membrane]
5. PA(16:0/18:3(9Z,12Z,15Z)) + Cytidine triphosphate => CDP-DG(16:0/18:3(9Z,12Z,15Z)) + Pyrophosphate; enzyme: Phosphatidate cytidylyltransferase 1 (CDS1); EC 2.7.7.41
6. CDP-DG(16:0/18:3(9Z,12Z,15Z)) + Glycerol 3-phosphate => Cytidine monophosphate + PGP(16:0/18:3(9Z,12Z,15Z)); enzyme: CDP-diacylglycerol--glycerol-3-phosphate 3-phosphatidyltransferase 1, chloroplastic (PGP1); EC 2.7.8.5
7. Water + PGP(16:0/18:3(9Z,12Z,15Z)) => PG(16:0/18:3(9Z,12Z,15Z)) + Phosphate; enzyme: Putative dual specificity protein phosphatase DSP8 (AT2G35680)
8. PG(16:0/18:3(9Z,12Z,15Z)) + CDP-DG(22:0/22:1(13Z)) => Cytidine monophosphate + CL(16:0/18:3(9Z,12Z,15Z)/22:0/22:1(13Z)); enzyme: Cardiolipin synthase (CMP-forming), mitochondrial (CLS)

Linked pathways:
Glycolysis via Dihydroxyacetone phosphate

Proteins:
Cardiolipin synthase (CMP-forming), mitochondrial (CLS, Q93YW7); Phosphatidate cytidylyltransferase 1 (CDS1, O04928); 1-acyl-sn-glycerol-3-phosphate acyltransferase 3 (LPAT3, Q9SYC8); Putative dual specificity protein phosphatase DSP8 (AT2G35680, Q9ZQP1); glycerol-3-phosphate acyltransferase 1 (GPAT1, Q9SHJ5); CDP-diacylglycerol--glycerol-3-phosphate 3-phosphatidyltransferase 1, chloroplastic (PGP1, O80952); Glycerol-3-phosphate dehydrogenase [NAD(+)] 1, chloroplastic (DHAPRD, Q9SCX9)

Metabolites:
CDP-DG(16:0/18:3(9Z,12Z,15Z)); CDP-DG(22:0/22:1(13Z)); CL(16:0/18:3(9Z,12Z,15Z)/22:0/22:1(13Z)); Coenzyme A; Cytidine monophosphate; Cytidine triphosphate; Dihydroxyacetone phosphate; Glycerol 3-phosphate; Hydrogen Ion; LPA(16:0/0:0); NAD; NADH; PA(16:0/18:3(9Z,12Z,15Z)); PG(16:0/18:3(9Z,12Z,15Z)); PGP(16:0/18:3(9Z,12Z,15Z)); Palmityl-CoA; Phosphate; Pyrophosphate; Water; alpha-Linolenoyl-CoA

References:
PMID 22409430, PMID 22303259, PMID 9628582, PMID 27862469, PMID 14593172, PMID 12897259, PMID 11130712, PMID 14993207, PMID 9085581, PMID 12068104, PMID 10617197